One subsystem of AGORA2 Escherichia coli KTE158, a genome-scale metabolic model of Escherichia coli KTE158, version 2.01: 14 reactions and 20 genes.

reaction | equation | compartment | EC | gene rule | PMID
S-Alkyl-L-cysteine S-oxide alkyl-sulfenate-lyase | S-Alkyl-L-cysteine S-oxide <=> 2-aminoacrylic acid + Alkyl sulfenate | cytosol | - | A31C_RS04210 | -
thiol-containing-reductant:hydroperoxide oxidoreductase | 2 Aryl thiol + Hydroperoxide <=> H2O + alcohol + Oxidized thiol-containing reductant (R-S-S-R) | cytosol | - | WP_001068682.1 | -
2-mercaptoethanesulfonate,acetoacetate:NADP+ oxidoreductase | Acetoacetate + Coenzyme M + NADP+ <=> CO2 + NADPH + 2-(2-Oxopropylthio)ethanesulfonate | cytosol | - | WP_000537432.1 | -
S-Methyl-3-phospho-1-thio-D-glycerate phosphohydrolase | H2O + S-Methyl-3-phospho-1-thio-D-glycerate <=> H+ + S-Methyl-1-thio-D-glycerate + phosphate | cytosol | - | A31C_RS02540 or WP_001031720.1 | -
Sulfoacetaldehyde acetyltransferase | phosphate + Sulfoacetaldehyde => Acetyl phosphate + H+ + Sulfite | cytosol | 2.3.3.15 | WP_001285890.1 or A31C_RS18095 | -
sulfite reductase (NADPH2) | 5 H+ + 3 NADPH + Sulfite => 3 H2O + Hydrogen sulfide + 3 NADP+ | cytosol | 1.8.1.2 | 1182731.3.3605_14.peg or 1182731.3.3606_15.peg | -
Thiosulfate thiol sulfurtransferase | 2 Reduced glutathione + thiosulfate(2-) <=> Oxidized glutathione + Hydrogen sulfide + Sulfite | cytosol | - | WP_000144587.1 | -
Thiosulfate Sulfurtransferase | hydrogen cyanide + thiosulfate(2-) <=> H+ + Sulfite + thiocyanate | cytosol | 2.8.1.1 | A31C_RS02345 | -
Sulfate adenyltransferase | ATP + GTP + H2O + sulfate => 5-adenylyl sulfate(2-) + GDP + phosphate + Diphosphate | cytosol | 2.7.7.4 | A31C_RS05710 and (A31C_RS05705 or WP_000372392.1) | -
Taurine dioxygenase | 2-Oxoglutarate + O2 + Taurine => Aminoacetaldehyde + CO2 + H+ + Sulfite + Succinate | cytosol | 1.14.11.17 | A31C_RS17940 | -
FMN-dependent monooxygenase taurine | Reduced FMN + O2 + Taurine => Aminoacetaldehyde + FMN + H2O + H+ + Sulfite | cytosol | - | A31C_RS14720 or WP_000055959.1 | -
3-Phosphoadenylylsulfate:triglucosyl-1-O-alkyl-2-O-acylglycerol 6-sulfotransferase | alpha-D-Glucosyl-1,6-alpha-D-glucosyl-1,6-alpha-D-glucosyl-1,3-1-O- alkyl-2-O-acylglycerol + Phosphoadenosine phosphosulfate <=> 6-Sulfo-alpha-D-glucosyl-1,6-alpha-D-glucosyl-1,6-alpha-D-glucosyl- 1,3-1-O-alkyl-2-O-acylglycerol + H+ + adenosine 3,5-bismonophosphate(4-) | cytosol | - | WP_000459855.1 | -
AMP,sulfite:thioredoxin-disulfide oxidoreductase(adenosine-5-phosphosulfate-forming) | H2O + Phosphoadenosine phosphosulfate + Reduced thioredoxin => AMP + 2 H+ + phosphate + Sulfite + Oxidized thioredoxin | cytosol | 1.8.4.10 | unknown gene and A31C_RS05655 | -
Thioredoxin reductase (EC 1.8.1.9) | H+ + NADPH + Oxidized thioredoxin <=> NADP+ + Reduced thioredoxin | cytosol | 1.8.1.9 | A31C_RS14945 | -

Genes: A31C_RS04210, WP_001068682.1, WP_000537432.1, A31C_RS02540, WP_001031720.1, A31C_RS05655, WP_001285890.1, A31C_RS18095, A31C_RS05710, A31C_RS05705, WP_000372392.1, 1182731.3.3605_14.peg, 1182731.3.3606_15.peg, A31C_RS17940, A31C_RS14720, WP_000055959.1, WP_000459855.1, A31C_RS02345, A31C_RS14945, WP_000144587.1

Subsystem: Sulfur metabolism